NL_bin_26_pep (JianfengLiu1/Biohydrogen_GEMs_iMeta): Lipids
Organism: an organism or community that the file does not name
9 reactions and 3 genes.
The model file names no subsystems; reactions are grouped by the subsystem or pathway that their identifiers have in BiGG, VMH, KEGG or MetaCyc, so a group may be only a fragment of its pathway.

- Acetyl-CoA + Decanoyl CoA <=> 3-Oxododecanoyl-CoA + CoA in the cytosol. Acetyl CoA C acyltransferase  decanoyl CoA (EC 2.3.1.16), no gene assigned.
- Acetyl-CoA + Dodecanoyl CoA n C120CoA <=> 3-Oxotetradecanoyl-CoA + CoA in the cytosol. Acetyl CoA C acyltransferase  dodecanoyl CoA, no gene assigned.
- 2 2-Methylbutanoyl-CoA + O2 => 2 Trans-2-Methylbut-2-enoyl-CoA + 2 H2O in the cytosol. Acyl CoA dehydrogenase  2 methylbutnoyl CoA (EC 1.3.99.2), encoded by NL_bin_26_GM000669.
- Decanoyl CoA + NAD+ <=> Trans-Dec-2-enoyl-CoA + H+ + NADH in the cytosol. Acyl CoA dehydrogenase  decanoyl CoA (EC 1.3.99.3), encoded by NL_bin_26_GM001694.
- Dodecanoyl CoA n C120CoA + NAD+ <=> H+ + NADH + Trans Dodec 2 enoyl CoA in the cytosol. Acyl CoA dehydrogenase  dodecanoyl CoA, encoded by NL_bin_26_GM001694.
- (S)-3-Hydroxydodecanoyl-CoA <=> H2O + Trans Dodec 2 enoyl CoA in the cytosol. 3 hydroxyacyl CoA dehydratase  3 hydroxydodecanoyl CoA (EC 4.2.1.17, 4.2.1.74), no gene assigned.
- NAD+ + Palmitoyl-CoA (n-C16:0CoA) <=> H+ + Trans-Hexadec-2-enoyl-CoA + NADH in the cytosol. Acyl-CoA dehydrogenase (hexadecanoyl-CoA), encoded by NL_bin_26_GM001694.
- Acetoacetyl-CoA + H+ + NADH <=> S 3 Hydroxybutyryl CoA + NAD+ in the cytosol. 3 hydroxyacyl CoA dehydrogenase  acetoacetyl CoA (EC 1.1.1.35), encoded by NL_bin_26_GM001693.
- S 3 Hydroxybutyryl CoA <=> Crotonoyl-CoA + H2O in the cytosol. 3 hydroxyacyl CoA dehydratase  3 hydroxybutanoyl CoA (EC 4.2.1.150, 4.2.1.17, 4.2.1.55), no gene assigned.

Genes: NL_bin_26_GM000669, NL_bin_26_GM001694, NL_bin_26_GM001693